formaldehyde assimilation I (serine pathway) in Roseburia inulinivorans DSM 16841
Subsystem of Generated by homology with MetaCyc database (JunGeng/Microbiota-D3), a genome-scale metabolic model of Roseburia inulinivorans DSM 16841. It holds 4 reactions and 5 genes.

1. hydroxypyruvate reductase;hydroxypyruvate oxidoreductase;hydroxypyruvate reductase Me (HYDROXYPYRUVATE-REDUCTASE-RXN), EC 1.1.1.81
   (R)-glycerate + NAD(P)+ <=> NADH-P-OR-NOP + hydroxypyruvate + H+  (system)
   Genes: LK408_RS02475 or LK408_RS05940

2. serine hydroxymethyltransferase;5,10-methylenetetrahydrofolate:glycine hydroxymethyltransferase (GLYOHMETRANS-RXN), EC 2.1.2.1
   L-serine + H4PteGlun <=> glycine + (-)CH2H4folate + H2O  (system)
   Genes: glyA

3. glycerate 2-kinase (GKI-RXN), EC 2.7.1.165
   ATP + (R)-glycerate => 2-phospho-D-glycerate + ADP + H+  (system)
   Genes: LK408_RS06650

4. enolase;phosphoglycerate enolase;phosphopyruvate hydratase (2PGADEHYDRAT-RXN), EC 4.2.1.11
   2-phospho-D-glycerate <=> phosphoenolpyruvate + H2O  (system)
   Genes: eno

Genes: LK408_RS02475, LK408_RS05940, glyA, LK408_RS06650, eno